Results_151006_Anaerobic_0.25_iMM904_NADcorrected_1127_FTHFLm (tlawrence3/Tasmanian-Devil), a genome-scale metabolic model of Saccharomyces cerevisiae S288C: subsystems with one or two reactions
The model file names no subsystems; reactions are grouped by the subsystem or pathway that their identifiers have in BiGG, VMH, KEGG or MetaCyc, so a group may be only a fragment of its pathway.

Propanoate metabolism
1. 2 HydroxybutyrateNAD oxidoreductase (R_2HBO), EC 1.1.1.27
   2_Hydroxybutyrate + NAD+ <=> 2_Oxobutanoate + H + Nicotinamide adenine dinucleotide reduced  (cytosol)

Quinone Biosynthesis
1. 3 Hexaprenyl 4 hydroxy 5 methoxybenzoate decarboxylase  mitochondrial (R_3HPH5MBDCm), EC 4.1.1
   3 Hexaprenyl 4 hydroxy 5 methoxybenzoate => 2 Hexaprenyl 6 methoxyphenol + CO2  (mitochondrion)
2. 3 Hexaprenyl 4 5 dihydroxybenzoate hydroxylase  mitochondrial (R_3OPHB5Hm)
   3 Hexaprenyl 4 hydroxybenzoate + 0.5 O2 => 3 Hexaprenyl 4 5 dihydroxybenzoate  (cytosol)

Transport of unknown mechanism
1. 4 Aminobenzoate mitochondrial transport via diffusion (R_4ABZt)
   4_Aminobenzoate [cytosol] <=> 4_Aminobenzoate [extracellular space]

Heme Biosynthesis
1. 5 Aminolevulinate mitochondrial transport (R_5AOPtm)
   5 Amino 4 oxopentanoate [cytosol] <=> 5 Amino 4 oxopentanoate [mitochondrion]
2. Protoporphyrinogen IX mitochondrial transport (R_PPPG9tm)
   Protoporphyrinogen_IX [cytosol] <=> Protoporphyrinogen_IX [mitochondrion]

Other Amino Acid Metabolism
1. 4 acetamidobutyrate deacetylase (R_AABTN), EC 3.5.1.63
   4_Acetamidobutanoate + H2O => 4_Aminobutanoate + Acetate  (cytosol)

Lysine metabolism
1. 2 aminoadipate transaminase (R_AATA), EC 2.6.1.39
   2_Oxoadipate + L_Glutamate <=> L 2 Aminoadipate + 2_Oxoglutarate  (cytosol)

Urea cycle/amino group metabolism
1. N acetyl g glutamyl phosphate reductase  irreversible  mitochondrial (R_AGPRim), EC 1.2.1.38
   N Acetyl L glutamyl 5 phosphate + H + Nicotinamide adenine dinucleotide phosphate reduced => N Acetyl L glutamate 5 semialdehyde + NADP+ + Phosphate  (mitochondrion)
   Genes: ARG56 [YER069W]
2. HCO3 equilibration reaction (R_HCO3Em), EC 4.2.1.1
   CO2 + H2O <=> H + Bicarbonate  (mitochondrion)

IMP Biosynthesis
1. Phosphoribosylaminoimidazole carboxylase (R_AIRCr), EC 4.1.1.21
   5 amino 1 5 phospho D ribosyl imidazole + CO2 <=> 5 amino 1 5 phospho D ribosyl imidazole 4 carboxylate + H  (cytosol)
   Genes: ADE2 [YOR128C]

Nucleotides
1. Adenosine monophosphate deaminase (R_AMPDA), EC 3.5.4.17, 3.5.4.6
   AMP + H2O + H => IMP + Ammonium  (cytosol)
   Genes: AMD1 [YML035C]
2. Sulfate adenylyltransferase (R_SADT), EC 2.7.7.4
   ATP + H + Sulfate => Adenosine 5 phosphosulfate + Diphosphate  (cytosol)
   Genes: MET3 [YJR010W]

Asparagine metabolism
1. L asparaginase  extracellular (R_ASNNe), EC 3.5.1.1, 3.5.1.38, 3.5.5.4
   L_Asparagine + H2O => L_Aspartate + Ammonium  (extracellular space)
   Genes: ASP3-4 [YLR160C] or ASP3-3 [YLR158C] or ASP3-2 [YLR157C] or ASP3-1 [YLR155C]

Glycine, serine, alanine, and threonine metabolism
1. R_ASPKi
   L_Aspartate + ATP => 4 Phospho L aspartate + ADP  (cytosol)
   Genes: HOM3 [YER052C]
2. R_THRAi
   L_Threonine => Acetaldehyde + Glycine  (cytosol)
   Genes: GLY1 [YEL046C]

Biomass and maintenance functions
1. ATP maintenance requirement (R_ATPM), EC 3.6.1.15, 3.6.1.3, 3.6.1.5
   ATP + H2O => ADP + H + Phosphate  (cytosol)

Butanoate metabolism
1. R R  butanediol dehydrogenase (R_BTDD_RR), EC 1.1.1.4
   R R 2 3 Butanediol + NAD+ <=> R Acetoin + H + Nicotinamide adenine dinucleotide reduced  (cytosol)
   Genes: BDH1 [YAL060W]
2. HCO3 equilibration reaction (R_HCO3E), EC 4.2.1.1
   CO2 + H2O <=> H + Bicarbonate  (cytosol)

Steroid biosynthesis
1. C s24 sterol reductase  endoplamic reticular (R_C24STRer), EC 1.3.1.71
   Ergosta 5 7 22 24 28 tetraen 3beta ol + H + Nicotinamide adenine dinucleotide phosphate reduced => Ergosterol + NADP+  (endoplasmic reticulum)
   Genes: ERG4 [YGL012W]

Pyrimidine metabolism
1. DCMP deaminase (R_DCMPDA), EC 3.5.4.12
   dCMP + H2O + H <=> dUMP + Ammonium  (cytosol)
   Genes: DCD1 [YHR144C]

Fatty acid biosynthesis
1. Oleoyl CoA desaturase  n C181CoA   n C182CoA (R_DESAT18_2)
   H + Nicotinamide adenine dinucleotide phosphate reduced + O2 + Octadecenoyl CoA n C181CoA => 2 H2O + NADP+ + Octadecynoyl CoA n C182CoA  (cytosol)
2. Fatty acid  CoA ligase  octadecynoate (R_FACOAL182)
   ATP + Coenzyme_A + octadecadienoate n C182 <=> AMP + Octadecynoyl CoA n C182CoA + Diphosphate  (cytosol)
   Genes: FAA1 [YOR317W] or FAA4 [YMR246W] or FAA3 [YIL009W]

Fatty Acid Degradation
1. Fatty acid  CoA ligase  tetradecanoate (R_FACOAL140)
   ATP + Coenzyme_A + tetradecanoate n C140 <=> AMP + Diphosphate + Tetradecanoyl CoA n C140CoA  (cytosol)
   Genes: FAA1 [YOR317W] or FAA3 [YIL009W] or FAA4 [YMR246W]

Glycerophospholipid metabolism
1. Glycerol 3 phosphate dehydrogenase  NAD (R_G3PD1ir), EC 1.1.1.8, 1.1.1.94
   Dihydroxyacetone_phosphate + H + Nicotinamide adenine dinucleotide reduced => Glycerol 3 phosphate + NAD+  (cytosol)
   Genes: GPD1 [YDL022W]

Glycerolipid metabolism
1. Glycerol 3 phosphate dehydrogenase  FAD   mitochondrial (R_G3PDm), EC 1.1.5.3, 1.1.99.5
   FAD + Glycerol 3 phosphate => Dihydroxyacetone_phosphate + FADH2  (mitochondrion)
   Genes: GUT2 [YIL155C]

Proline Metabolism
1. L glutamate 5 semialdehyde dehydratase  reversible  mitochondrial (R_G5SADrm)
   L Glutamate 5 semialdehyde <=> 1 Pyrroline 5 carboxylate + H2O + H  (mitochondrion)

Galactose metabolism
1. R_GALU
   D Glucose 1 phosphate + H + UTP <=> Diphosphate + UDPglucose  (cytosol)
   Genes: UGP1 [YKL035W] or YHL012W
2. Sucrose hydrolyzing enxyme  extracellular (R_SUCRe), EC 2.4.1.10, 2.4.1.4, 2.4.1.9
   H2O + Sucrose => D_Fructose + D_Glucose  (extracellular space)
   Genes: SUC2 [YIL162W]

Purine synthesis
1. R_GARFTi
   10_Formyltetrahydrofolate + N1 5 Phospho D ribosyl glycinamide => N2 Formyl N1 5 phospho D ribosyl glycinamide + H + 5 6 7 8 Tetrahydrofolate  (cytosol)
   Genes: ADE8 [YDR408C]
2. R_PRASCS
   5 amino 1 5 phospho D ribosyl imidazole 4 carboxylate + L_Aspartate + ATP <=> S 2 5 Amino 1 5 phospho D ribosyl imidazole 4 carboxamidosuccinate + ADP + H + Phosphate  (cytosol)
   Genes: ADE1 [YAR015W]

Terpenoid backbone biosynthesis
1. Geranylgeranyltranstransferase (R_GGTT), EC 2.5.1.81
   Geranylgeranyl_diphosphate + Isopentenyl_diphosphate => all trans Pentaprenyl diphosphate + Diphosphate  (cytosol)

GlycolysisGluconeogenesis
1. Glucokinase (R_GLUK), EC 2.7.1.2
   ATP + D_Glucose => ADP + beta D glucose 6 phosphate + H  (cytosol)
   Genes: GLK1 [YCL040W]

Glutathione metabolism
1. R_GTHP
   2 Reduced_glutathione + Hydrogen_peroxide <=> Oxidized_glutathione + 2 H2O  (cytosol)
   Genes: GRX2 [YDR513W] or GRX1 [YCL035C] or GPX2 [YBR244W] or HYR1 [YIR037W] or GPX1 [YKL026C]

--
1. HCO3 equilibrium reaction  nuclear (R_HCO3En), EC 4.2.1.1
   CO2 + H2O <=> H + Bicarbonate  (nucleus)

Methylglyoxal Metabolism
1. Methylglyoxal synthase (R_MGSA), EC 4.2.3.3
   Dihydroxyacetone_phosphate => Methylglyoxal + Phosphate  (cytosol)

NAD Biosynthesis
1. NAD kinase  mitochondrial (R_NADKm), EC 2.7.1.23
   ATP + NAD+ => ADP + H + NADP+  (mitochondrion)
   Genes: YEF1 [YEL041W] or UTR1 [YJR049C] or POS5 [YPL188W]
2. NADP phosphatase (R_NADPPPSm), EC 3.1.3.-, 3.1.3.1, 3.1.3.2
   H2O + NADP+ => NAD+ + Phosphate  (mitochondrion)

Purine metabolism
1. Nucleoside diphosphate kinase  ATPIDP (R_NDPK9), EC 2.7.4.6
   ATP + IDP <=> ADP + ITP  (cytosol)
   Genes: YNK1 [YKL067W]

TCA cycle
1. Pyruvate carboxylase (R_PC), EC 6.4.1.1
   ATP + Bicarbonate + Pyruvate => ADP + H + Oxaloacetate + Phosphate  (cytosol)
   Genes: PYC1 [YGL062W] or PYC2 [YBR218C]

Anaplerotic Reactions
1. Inorganic diphosphatase (R_PPA), EC 3.6.1.1
   H2O + Diphosphate => H + 2 Phosphate  (cytosol)
   Genes: IPP1 [YBR011C]

Aromatic Compounds Degradation, Phenylacetyl CoA Catabolom
1. Phenylpyruvate decarboxylase (R_PPYRDC), EC 4.1.1.-, 4.1.1.43
   H + Phenylpyruvate => CO2 + Phenylacetaldehyde  (cytosol)
   Genes: PDC1 [YLR044C] or PDC5 [YLR134W] or PDC6 [YGR087C] or ARO10 [YDR380W]

D-Alanine metabolism
1. Pyruvate peroxisomal transport via proton symport (R_PYRt2p)
   H [cytosol] + Pyruvate [cytosol] <=> H [peroxisome] + Pyruvate [peroxisome]

Methionine and cysteine metabolism
1. R_SERATi
   Acetyl_CoA + L_Serine => O Acetyl L serine + Coenzyme_A  (cytosol)